One subsystem of Path2Models BMID000000140583, a genome-scale metabolic model of Burkholderia mallei (strain SAVP1): 24 reactions and 42 genes.
The model assigns no subsystems; reactions are grouped by the KEGG pathway of their KEGG reaction, so a group may be only a fragment of its pathway. Arrows are two-way because the pipeline did not curate directions.

1. D-fructose-1,6-bisphosphate D-glyceraldehyde-3-phosphate-lyase (glycerone-phosphate-forming), EC 4.1.2.13
   D-fructofuranose 1,6-bisphosphate(4-) <=> D-glyceraldehyde 3-phosphate + glycerone phosphate  (intracellular)
   Genes: BMASAVP1_A0594 or MetaCyc_GHFL_595_MONOMER

2. 2-dehydro-3-deoxy-D-gluconate-6-phosphate D-glyceraldehyde-3-phosphate-lyase, EC 4.1.2.-, 4.1.2.14
   pyruvate + D-glyceraldehyde 3-phosphate <=> 2-dehydro-3-deoxy-6-phosphonato-D-gluconate(3-)  (intracellular)
   Genes: BMASAVP1_A0362 or MetaCyc_GHFL_363_MONOMER

3. 6-Phospho-D-gluconate hydro-lyase(2-dehydro-3-deoxy-6-phospho-D-gluconate-forming), EC 4.2.1.12
   H2O + 2-dehydro-3-deoxy-6-phosphonato-D-gluconate(3-) <=> 6-phosphonatooxy-D-gluconate  (intracellular)
   Genes: BMASAVP1_A0363 or MetaCyc_GHFL_364_MONOMER

4. 6-Phospho-D-glucono-1,5-lactone lactonohydrolase, EC 3.1.1.31
   H2O + 6-O-phosphono-D-glucono-1,5-lactone <=> H(+) + 6-phosphonatooxy-D-gluconate  (intracellular)
   Genes: BMASAVP1_A0779 or MetaCyc_GHFL_780_MONOMER

5. ATP:D-Gluconate 6-phosphotransferase, EC 2.7.1.12
   H(+) + 6-phosphonatooxy-D-gluconate + ADP <=> ATP + D-gluconate  (intracellular)
   Genes: BMASAVP1_A0359 or BMASAVP1_A1638 or MetaCyc_GHFL_360_MONOMER

6. D-Glucono-1,5-lactone lactonohydrolase, EC 3.1.1.17
   H2O + D-glucono-1,5-lactone <=> H(+) + D-gluconate  (intracellular)
   Genes: BMASAVP1_1190 or MetaCyc_GHFL_4721_MONOMER

7. 6-phospho-D-gluconate:NADP+ 2-oxidoreductase (decarboxylating), EC 1.1.1.-, 1.1.1.44
   CO(2) + D-ribulose 5-phosphate(2-) + NADPH <=> 6-phosphonatooxy-D-gluconate + NADP(+)  (intracellular)

8. D-glucose-6-phosphate:NADP+ 1-oxidoreductase, EC 1.1.1.49
   H(+) + 6-O-phosphono-D-glucono-1,5-lactone + NADPH <=> NADP(+) + beta-D-glucose 6-phosphate(2-)  (intracellular)
   Genes: BMASAVP1_A0780 or MetaCyc_GHFL_781_MONOMER

9. alpha-D-Glucose 6-phosphate ketol-isomerase, EC 5.1.3.15, 5.3.1.9
   alpha-D-glucose 6-phosphate(2-) <=> beta-D-glucose 6-phosphate(2-)  (intracellular)
   Genes: BMASAVP1_A1942

10. beta-D-Glucose:NADP+ 1-oxoreductase, EC 1.1.1.119, 1.1.1.47
   H(+) + D-glucono-1,5-lactone + NADPH <=> beta-D-glucose + NADP(+)  (intracellular)
   Genes: MetaCyc_GHFL_1104_MONOMER

11. 2-deoxy-D-ribose-5-phosphate acetaldehyde-lyase (D-glyceraldehyde-3-phosphate-forming), EC 4.1.2.4
   D-glyceraldehyde 3-phosphate + acetaldehyde <=> 2-deoxy-D-ribofuranose 5-phosphate(2-)  (intracellular)
   Genes: BMASAVP1_1271 or MetaCyc_GHFL_4802_MONOMER

12. 2-deoxy-D-ribose 1-phosphate 1,5-phosphomutase, EC 5.4.2.7
   2-deoxy-alpha-D-ribose 1-phosphate(2-) <=> 2-deoxy-D-ribofuranose 5-phosphate(2-)  (intracellular)

13. Sedoheptulose-7-phosphate:D-glyceraldehyde-3-phosphate glycolaldehyde transferase, EC 2.2.1.1
   sedoheptulose 7-phosphate(2-) + D-glyceraldehyde 3-phosphate <=> D-xylulose 5-phosphate(2-) + D-ribose 5-phosphate  (intracellular)
   Genes: BMASAVP1_A0389 or BMASAVP1_A2130 or BMASAVP1_A2131 or MetaCyc_GHFL_2131_MONOMER or MetaCyc_GHFL_390_MONOMER

14. ATP:D-ribose-5-phosphate diphosphotransferase, EC 2.7.6.1
   H(+) + AMP + 5-phosphoribosyl diphosphate <=> ATP + D-ribose 5-phosphate  (intracellular)
   Genes: BMASAVP1_A0088 or MetaCyc_GHFL_89_MONOMER

15. D-ribose-5-phosphate aldose-ketose-isomerase, EC 5.3.1.20, 5.3.1.6
   D-ribulose 5-phosphate(2-) <=> D-ribose 5-phosphate  (intracellular)
   Genes: BMASAVP1_0813 or BMASAVP1_A1743 or MetaCyc_GHFL_1744_MONOMER or MetaCyc_GHFL_4344_MONOMER

16. D-Ribose 1,5-phosphomutase, EC 5.4.2.2, 5.4.2.7
   alpha-D-ribose 1-phosphate(2-) <=> D-ribose 5-phosphate  (intracellular)
   Genes: BMASAVP1_A0716

17. D-Ribulose-5-phosphate 3-epimerase, EC 5.1.3.1
   D-xylulose 5-phosphate(2-) <=> D-ribulose 5-phosphate(2-)  (intracellular)
   Genes: BMASAVP1_0642 or MetaCyc_GHFL_4174_MONOMER

18. D-Fructose 6-phosphate:D-glyceraldehyde-3-phosphate glycolaldehyde transferase, EC 2.2.1.1
   D-xylulose 5-phosphate(2-) + D-erythrose 4-phosphate(2-) <=> D-glyceraldehyde 3-phosphate + beta-D-fructofuranose 6-phosphate(2-)  (intracellular)
   Genes: BMASAVP1_A0389 or BMASAVP1_A2130 or BMASAVP1_A2131 or MetaCyc_GHFL_2131_MONOMER or MetaCyc_GHFL_390_MONOMER

19. sedoheptulose-7-phosphate:D-glyceraldehyde-3-phosphate glyceronetransferase, EC 2.2.1.2
   D-erythrose 4-phosphate(2-) + beta-D-fructofuranose 6-phosphate(2-) <=> sedoheptulose 7-phosphate(2-) + D-glyceraldehyde 3-phosphate  (intracellular)
   Genes: BMASAVP1_A1013 or MetaCyc_GHFL_1014_MONOMER

20. ATP:D-fructose-6-phosphate 1-phosphotransferase, EC 2.7.1.11
   H(+) + D-fructofuranose 1,6-bisphosphate(4-) + ADP <=> ATP + beta-D-fructofuranose 6-phosphate(2-)  (intracellular)
   Genes: BMASAVP1_1282 or BMASAVP1_A2618 or MetaCyc_GHFL_4812_MONOMER or MetaCyc_GHFL_4813_MONOMER

21. D-Fructose-1,6-bisphosphate 1-phosphohydrolase, EC 3.1.3.11
   H2O + D-fructofuranose 1,6-bisphosphate(4-) <=> beta-D-fructofuranose 6-phosphate(2-) + phosphate  (intracellular)
   Genes: BMASAVP1_A2618 or BMASAVP1_1282 or MetaCyc_GHFL_2618_MONOMER

22. alpha-D-Glucose 6-phosphate ketol-isomerase, EC 5.3.1.9
   beta-D-fructofuranose 6-phosphate(2-) <=> alpha-D-glucose 6-phosphate(2-)  (intracellular)
   Genes: BMASAVP1_A1942 or MetaCyc_GHFL_1942_MONOMER

23. ADP:D-fructose-6-phosphate 1-phosphotransferase, EC 2.7.1.146
   H(+) + AMP + D-fructofuranose 1,6-bisphosphate(4-) <=> ADP + beta-D-fructofuranose 6-phosphate(2-)  (intracellular)
   Genes: BMASAVP1_1282 or BMASAVP1_A2618

24. ATP:ribose-1,5-bisphosphate phosphotransferase, EC 2.7.4.23
   5-phosphoribosyl diphosphate + ADP <=> ATP + alpha-D-ribose 1,5-bisphosphate  (intracellular)
   Genes: BMASAVP1_A0313

Genes: BMASAVP1_A0594, MetaCyc_GHFL_595_MONOMER, BMASAVP1_1282, BMASAVP1_A2618, MetaCyc_GHFL_4812_MONOMER, MetaCyc_GHFL_4813_MONOMER, MetaCyc_GHFL_2618_MONOMER, BMASAVP1_A1942, MetaCyc_GHFL_1942_MONOMER, BMASAVP1_A0313, BMASAVP1_A0362, MetaCyc_GHFL_363_MONOMER, BMASAVP1_1271, MetaCyc_GHFL_4802_MONOMER, BMASAVP1_A0088, MetaCyc_GHFL_89_MONOMER, BMASAVP1_A0389, BMASAVP1_A2130, BMASAVP1_A2131, MetaCyc_GHFL_2131_MONOMER, MetaCyc_GHFL_390_MONOMER, BMASAVP1_0813, BMASAVP1_A1743, MetaCyc_GHFL_1744_MONOMER, MetaCyc_GHFL_4344_MONOMER, BMASAVP1_0642, MetaCyc_GHFL_4174_MONOMER, BMASAVP1_A0779, MetaCyc_GHFL_780_MONOMER, BMASAVP1_A0780, MetaCyc_GHFL_781_MONOMER, BMASAVP1_A0363, MetaCyc_GHFL_364_MONOMER, BMASAVP1_A0359, BMASAVP1_A1638, MetaCyc_GHFL_360_MONOMER, BMASAVP1_1190, MetaCyc_GHFL_4721_MONOMER, BMASAVP1_A1013, MetaCyc_GHFL_1014_MONOMER, BMASAVP1_A0716, MetaCyc_GHFL_1104_MONOMER

Subsystem: Pentose phosphate pathway